Escherichia coli str. K-12 substr. MG1655 (brsynth/rpExtractSink): metacyc:pyridine nucleotide cycling (plants)
Organism: Escherichia coli K-12
4 reactions and 5 genes.
The model file names no subsystems; reactions are grouped by the subsystem or pathway that their identifiers have in BiGG, VMH, KEGG or MetaCyc, so a group may be only a fragment of its pathway.

1. R1AB5D34A, EC 3.5.1.19
   H2O + nicotinamide -> NH4(+) + nicotinate  (cytoplasm)
   Genes: PNCA_ECOLI
   Rhea 14545, 14546; KEGG R01268; MetaNetX MNXR101977

2. R466535EF, EC 6.3.4.21
   H2O + nicotinate + ATP + 5-phospho-alpha-D-ribose 1-diphosphate -> diphosphate + nicotinate beta-D-ribonucleotide + ADP + phosphate  (cytoplasm)
   Genes: PNCB_ECOLI
   Rhea 36163, 36164; KEGG R01724; MetaNetX MNXR101909

3. RF1991C64, EC 2.7.7.1, 2.7.7.18
   diphosphate + deamido-NAD(+) <-> H(+) + nicotinate beta-D-ribonucleotide + ATP  (cytoplasm)
   Genes: NADD_ECOLI
   Rhea 22860, 22861; KEGG R03005; MetaNetX MNXR101978

4. R5DC2DBC2, EC 3.6.1.22, 3.6.1.9
   H2O + NAD(+) -> 2 H(+) + AMP + beta-nicotinamide D-ribonucleotide  (cytoplasm)
   Genes: DNLJ_ECOLI or NUDC_ECOLI
   Rhea 11800, 11801; KEGG R00103; MetaNetX MNXR101861

Genes: PNCA_ECOLI, PNCB_ECOLI, DNLJ_ECOLI, NUDC_ECOLI, NADD_ECOLI